One subsystem of AGORA 1.03 Bacteroides sp. 4_1_36, a genome-scale metabolic model of Bacteroides sp. 4_1_36: 4 reactions and 4 genes.

- 2-Demethylmenaquinone 8 + S-Adenosyl-L-methionine ⇌ S-Adenosyl-L-homocysteine + proton + Menaquinone 8 in the cytosol. S-adenosylmethione:2-demthylmenaquinone methyltransferase (menaquinone 8), encoded by 457393.3.peg.2799 or 457393.3.peg.3299.
- S-Adenosyl-L-methionine + Demethylphylloquinone ⇌ S-Adenosyl-L-homocysteine + proton + phylloquinone in the cytosol. 2-heptaprenyl-1,4-naphthoquinone methyltransferase (EC 2.1.1.163), encoded by 457393.3.peg.2799 or 457393.3.peg.3299 or 457393.3.peg.3299.
- 1,4-Dihydroxy-2-naphthoate + Phytyl diphosphate ⇌ carbon dioxide + Demethylphylloquinone + proton + Diphosphate in the cytosol. 1,4-dihydroxy-2-naphthoate octaprenyltransferase (EC 2.5.1.74), encoded by 457393.3.peg.2962 or 457393.3.peg.3338.
- 1,4-Dihydroxy-2-naphthoate + proton + all-trans-Octaprenyl diphosphate → 2-Demethylmenaquinol 8 + carbon dioxide + Diphosphate in the cytosol. 1,4-dihydroxy-2-naphthoate octaprenyltransferase (EC 2.5.1.74), encoded by 457393.3.peg.2962 or 457393.3.peg.3338.

Subsystem: Ubiquinone and other terpenoid-quinone biosynthesis